Fructose and mannose metabolism in Streptococcus sp GMD5S
Subsystem of AGORA2 Streptococcus sp GMD5S, a genome-scale metabolic model of Streptococcus sp GMD5S, version 2.01. It holds 4 reactions and 4 genes.

reaction | equation | compartment | EC | gene rule | PMID
FBA2: D-Fructose 1-Phosphate D-Glyceraldehyde-3-Phosphate-Lyase | D-Fructose 1-phosphate <-> Dihydroxyacetone phosphate + D-Glyceraldehyde | cytosol | 4.1.2.13 | GMD5S_RS0205025 | -
HEX7: Hexokinase (D-Fructose:ATP) | ATP + D-Fructose -> ADP + D-Fructose 6-phosphate + H+ | cytosol | 2.7.1.1, 2.7.1.4 | GMD5S_RS0209835 | -
MAN6PI: Mannose-6-Phosphate Isomerase | D-Mannose 6-phosphate <-> D-Fructose 6-phosphate | cytosol | 5.3.1.8 | GMD5S_RS0202325 | -
MANA4: Alpha-galactosidase (EC 3.2.1.22) | H2O + mannotriose (beta-1,4) <-> D-Galactose + Melibiose | cytosol | 3.2.1.22 | GMD5S_RS0208480 | -

Genes: GMD5S_RS0205025, GMD5S_RS0209835, GMD5S_RS0202325, GMD5S_RS0208480